Cardiolipin Biosynthesis CL(16:0/i-16:0/18:2(9Z,11Z)/21:0) (SMP0437716)

Organism: Homo sapiens
Category: Metabolite Pathway / Metabolic

Description:
Cardiolipin (CL) is an important component of the inner mitochondrial membrane where it constitutes about 20% of the total lipid composition. It is essential for the optimal function of numerous enzymes that are involved in mitochondrial energy metabolism (Wikipedia). Cardiolipin biosynthesis occurs mainly in the mitochondria, but there also exists an alternative synthesis route for CDP-diacylglycerol that takes place in the endoplasmic reticulum. This second route may supplement this pathway. All membrane-localized enzymes are coloured dark green in the image. First, dihydroxyacetone phosphate (or glycerone phosphate) from glycolysis is used by the cytosolic enzyme glycerol-3-phosphate dehydrogenase [NAD(+)] to synthesize sn-glycerol 3-phosphate. Second, the mitochondrial outer membrane enzyme glycerol-3-phosphate acyltransferase esterifies an acyl-group to the sn-1 position of sn-glycerol 3-phosphate to form 1-acyl-sn-glycerol 3-phosphate (lysophosphatidic acid or LPA). Third, the enzyme 1-acyl-sn-glycerol-3-phosphate acyltransferase converts LPA into phosphatidic acid (PA or 1,2-diacyl-sn-glycerol 3-phosphate) by esterifying an acyl-group to the sn-2 position of the glycerol backbone. PA is then transferred to the inner mitochondrial membrane to continue cardiolipin synthesis. Fourth, magnesium-dependent phosphatidate cytidylyltransferase catalyzes the conversion of PA into CDP-diacylglycerol. Fifth, CDP-diacylglycerol--glycerol-3-phosphate 3-phosphatidyltransferase synthesizes phosphatidylglycerophosphate (PGP). Sixth, phosphatidylglycerophosphatase and protein-tyrosine phosphatase dephosphorylates PGP to form phosphatidylglycerol (PG). Last, cardiolipin synthase catalyzes the synthesis of cardiolipin by transferring a phosphatidyl group from a second CDP-diacylglycerol to PG. It requires a divalent metal cation cofactor.

Proteins:
Glycerol-3-phosphate dehydrogenase [NAD(+)], cytoplasmic (GPD1, P21695); 1-Acyl-sn-glycerol-3-phosphate acyltransferase epsilon (AGPAT5, Q9NUQ2); Phosphatidate cytidylyltransferase 2 (CDS2, O95674); CDP-diacylglycerol--glycerol-3-phosphate 3-phosphatidyltransferase, mitochondrial (PGS1, Q32NB8); Phosphatidylglycerophosphatase and protein-tyrosine phosphatase 1 (PTPMT1, Q8WUK0); Cardiolipin synthase (CRLS1, Q9UJA2); Glycerol-3-phosphate acyltransferase

Genes in the diagram:
GPAM

Metabolites:
Coenzyme A; Cytidine monophosphate; Cytidine triphosphate; Dihydroxyacetone phosphate; Glycerol 3-phosphate; Hydrogen Ion; Isohexadecanoyl-CoA; LysoPA(16:0/0:0); NAD; NADH; PG(16:0/16:0); Phosphate; Pyrophosphate; Water

Reactions among these elements:
1. Dihydroxyacetone phosphate + NADH => Glycerol 3-phosphate + NAD; catalyst: Glycerol-3-phosphate dehydrogenase [NAD(+)], cytoplasmic (GPD1)

References:
PMID 16678169, PMID 21173190, PMID 22409430, PMID 16460752, PMID 24549054, PMID 7772607, PMID 14702039, PMID 17974005